One subsystem of Tepidimicrobiaceae_MAG_03_testmultiplegenomes (TheMEMOLab/SalmonMicrobialGenomeAtlas_SMGA), a genome-scale metabolic model of an organism or community that the file does not name: 116 reactions and 66 genes.
The model file names no subsystems; reactions are grouped by the subsystem or pathway that their identifiers have in BiGG, VMH, KEGG or MetaCyc, so a group may be only a fragment of its pathway.

1. phosphate transporting ATPase, EC 3.6.3.27, 3.A.1.7.-, 7.3.2.1
   ATP [cytosol] + H2O [cytosol] + Phosphate [extracellular space] => H+ [cytosol] + ADP [cytosol] + 2 Phosphate [cytosol]
   Genes: Tepidimicrobiaceae_MAG_03__testmultiplegenomes.RAST.CDS.1435 or Tepidimicrobiaceae_MAG_03__testmultiplegenomes.RAST.CDS.1436 or Tepidimicrobiaceae_MAG_03__testmultiplegenomes.RAST.CDS.1438 or (Tepidimicrobiaceae_MAG_03__testmultiplegenomes.RAST.CDS.1301 or Tepidimicrobiaceae_MAG_03__testmultiplegenomes.RAST.CDS.1715 or Tepidimicrobiaceae_MAG_03__testmultiplegenomes.RAST.CDS.1095 or Tepidimicrobiaceae_MAG_03__testmultiplegenomes.RAST.CDS.1714) or Tepidimicrobiaceae_MAG_03__testmultiplegenomes.RAST.CDS.1437

2. Heme transport via ABC system
   ATP [cytosol] + H2O [cytosol] + Protoheme [extracellular space] <=> H+ [cytosol] + ADP [cytosol] + Phosphate [cytosol] + Protoheme [cytosol]
   Genes: unknown gene

3. ABC type manganese permease complex, EC 3.6.3.35, 3.A.1.15.-, 7.2.2.c
   ATP [cytosol] + H2O [cytosol] + Manganese [extracellular space] => H+ [cytosol] + ADP [cytosol] + Phosphate [cytosol] + Manganese [cytosol]
   Genes: Tepidimicrobiaceae_MAG_03__testmultiplegenomes.RAST.CDS.325 and Tepidimicrobiaceae_MAG_03__testmultiplegenomes.RAST.CDS.323 and Tepidimicrobiaceae_MAG_03__testmultiplegenomes.RAST.CDS.326 and Tepidimicrobiaceae_MAG_03__testmultiplegenomes.RAST.CDS.324

4. zinc transport via ABC system, EC 3.A.1.15.-, 7.2.2.s
   ATP [cytosol] + H2O [cytosol] + Zinc [extracellular space] => H+ [cytosol] + ADP [cytosol] + Phosphate [cytosol] + Zinc [cytosol]
   Genes: Tepidimicrobiaceae_MAG_03__testmultiplegenomes.RAST.CDS.754 or (Tepidimicrobiaceae_MAG_03__testmultiplegenomes.RAST.CDS.1671 and Tepidimicrobiaceae_MAG_03__testmultiplegenomes.RAST.CDS.1670)

5. monosaccharide transporting ATPase, EC 3.6.3.17
   ATP [cytosol] + H2O [cytosol] + D-Ribose [extracellular space] => H+ [cytosol] + ADP [cytosol] + Phosphate [cytosol] + D-Ribose [cytosol]
   Genes: Tepidimicrobiaceae_MAG_03__testmultiplegenomes.RAST.CDS.74

6. nonpolar amino acid transporting ATPase, EC 3.6.3.22
   ATP [cytosol] + H2O [cytosol] + L-Leucine [extracellular space] => H+ [cytosol] + ADP [cytosol] + Phosphate [cytosol] + L-Leucine [cytosol]
   Genes: Tepidimicrobiaceae_MAG_03__testmultiplegenomes.RAST.CDS.110

7. TRANS RXNBWI 115637cemaizeexpLEU
   H+ [extracellular space] + L-Leucine [extracellular space] <=> H+ [cytosol] + L-Leucine [cytosol]
   Genes: unknown gene

8. putrescine transport via ABC system, EC 3.6.3.31
   ATP [cytosol] + H2O [cytosol] + Putrescine [extracellular space] => H+ [cytosol] + ADP [cytosol] + Phosphate [cytosol] + Putrescine [cytosol]
   Genes: Tepidimicrobiaceae_MAG_03__testmultiplegenomes.RAST.CDS.1193 or Tepidimicrobiaceae_MAG_03__testmultiplegenomes.RAST.CDS.1194 or (Tepidimicrobiaceae_MAG_03__testmultiplegenomes.RAST.CDS.757 or Tepidimicrobiaceae_MAG_03__testmultiplegenomes.RAST.CDS.1191) or Tepidimicrobiaceae_MAG_03__testmultiplegenomes.RAST.CDS.1192

9. Transport of putrescine extracellular
   H+ [extracellular space] + Putrescine [extracellular space] <=> H+ [cytosol] + Putrescine [cytosol]
   Genes: unknown gene

10. nonpolar amino acid transporting ATPase, EC 3.6.3.22
   ATP [cytosol] + H2O [cytosol] + L-Valine [extracellular space] => H+ [cytosol] + ADP [cytosol] + Phosphate [cytosol] + L-Valine [cytosol]
   Genes: Tepidimicrobiaceae_MAG_03__testmultiplegenomes.RAST.CDS.110

11. TRANS RXNBWI 115637cemaizeexpVAL
   H+ [extracellular space] + L-Valine [extracellular space] <=> H+ [cytosol] + L-Valine [cytosol]
   Genes: unknown gene

12. nickel transport via ABC system, EC 3.6.3.24, 7.2.2.i
   ATP [cytosol] + H2O [cytosol] + Nickel [extracellular space] => H+ [cytosol] + ADP [cytosol] + Phosphate [cytosol] + Nickel [cytosol]
   Genes: Tepidimicrobiaceae_MAG_03__testmultiplegenomes.RAST.CDS.589

13. nonpolar amino acid transporting ATPase, EC 3.6.3.22
   ATP [cytosol] + H2O [cytosol] + L-Isoleucine [extracellular space] => H+ [cytosol] + ADP [cytosol] + Phosphate [cytosol] + L-Isoleucine [cytosol]
   Genes: Tepidimicrobiaceae_MAG_03__testmultiplegenomes.RAST.CDS.110

14. TRANS RXNBWI 115637cemaizeexpILE
   H+ [extracellular space] + L-Isoleucine [extracellular space] <=> H+ [cytosol] + L-Isoleucine [cytosol]
   Genes: unknown gene

15. D methionine transport via ABC system, EC 7.4.2.j
   ATP [cytosol] + H2O [cytosol] + D-Methionine [extracellular space] => H+ [cytosol] + ADP [cytosol] + Phosphate [cytosol] + D-Methionine [cytosol]
   Genes: Tepidimicrobiaceae_MAG_03__testmultiplegenomes.RAST.CDS.708 and Tepidimicrobiaceae_MAG_03__testmultiplegenomes.RAST.CDS.707

16. Vitamin ABC transport
   ATP [cytosol] + H2O [cytosol] + cbl3 [extracellular space] => H+ [cytosol] + ADP [cytosol] + Phosphate [cytosol] + cbl3 [cytosol]
   Genes: Tepidimicrobiaceae_MAG_03__testmultiplegenomes.RAST.CDS.535 or Tepidimicrobiaceae_MAG_03__testmultiplegenomes.RAST.CDS.534

17. ATP phosphohydrolase ferric ion transporting, EC 3.6.3.30, 7.2.2.e
   ATP [cytosol] + H2O [cytosol] + Iron (Fe3+) [extracellular space] => H+ [cytosol] + ADP [cytosol] + Phosphate [cytosol] + Iron (Fe3+) [cytosol]
   Genes: unknown gene

18. Uracil permease, EC 2.A.40.-.-
   H+ [extracellular space] + Uracil [extracellular space] <=> H+ [cytosol] + Uracil [cytosol]
   Genes: Tepidimicrobiaceae_MAG_03__testmultiplegenomes.RAST.CDS.233

19. Transport of thymidine extracellular
   H+ [extracellular space] + Thymidine [extracellular space] => H+ [cytosol] + Thymidine [cytosol]
   Genes: unknown gene

20. TRANS RXN 206ce, EC 2.A.40.-.-
   H+ [extracellular space] + Xanthine [extracellular space] <=> H+ [cytosol] + Xanthine [cytosol]
   Genes: Tepidimicrobiaceae_MAG_03__testmultiplegenomes.RAST.CDS.408

21. TRANS RXNBWI 115525cemaizeexpNA plus
   2 H+ [cytosol] + Sodium [extracellular space] <=> 2 H+ [extracellular space] + Sodium [cytosol]
   Genes: (Tepidimicrobiaceae_MAG_03__testmultiplegenomes.RAST.CDS.689 and (Tepidimicrobiaceae_MAG_03__testmultiplegenomes.RAST.CDS.61 or Tepidimicrobiaceae_MAG_03__testmultiplegenomes.RAST.CDS.837)) or Tepidimicrobiaceae_MAG_03__testmultiplegenomes.RAST.CDS.689 or Tepidimicrobiaceae_MAG_03__testmultiplegenomes.RAST.CDS.1068 or (Tepidimicrobiaceae_MAG_03__testmultiplegenomes.RAST.CDS.1683 or Tepidimicrobiaceae_MAG_03__testmultiplegenomes.RAST.CDS.1249) or Tepidimicrobiaceae_MAG_03__testmultiplegenomes.RAST.CDS.348

22. TRANS RXNBWI 115637cemaizeexpL ASPARTATE
   L-Aspartate [extracellular space] + H+ [extracellular space] <=> H+ [cytosol] + L-Aspartate [cytosol]
   Genes: Tepidimicrobiaceae_MAG_03__testmultiplegenomes.RAST.CDS.509

23. nonpolar amino acid transporting ATPase, EC 3.6.3.22
   ATP [cytosol] + H2O [cytosol] + L-Methionine [extracellular space] => H+ [cytosol] + ADP [cytosol] + Phosphate [cytosol] + L-Methionine [cytosol]
   Genes: (Tepidimicrobiaceae_MAG_03__testmultiplegenomes.RAST.CDS.708 and Tepidimicrobiaceae_MAG_03__testmultiplegenomes.RAST.CDS.707) or Tepidimicrobiaceae_MAG_03__testmultiplegenomes.RAST.CDS.706

24. TRANS RXNBWI 115637cemaizeexpMET
   H+ [extracellular space] + L-Methionine [extracellular space] <=> H+ [cytosol] + L-Methionine [cytosol]
   Genes: unknown gene

25. Biotin ABC transporter
   ATP [cytosol] + H2O [cytosol] + Biotin [extracellular space] => H+ [cytosol] + ADP [cytosol] + Phosphate [cytosol] + Biotin [cytosol]
   Genes: Tepidimicrobiaceae_MAG_03__testmultiplegenomes.RAST.CDS.1097

26. Biotin uptake
   Biotin [extracellular space] + H+ [extracellular space] <=> H+ [cytosol] + Biotin [cytosol]
   Genes: unknown gene

27. D glucose transport via PEP Pyr PTS
   D-Glucose [extracellular space] + Phosphoenolpyruvate [cytosol] => Pyruvate [cytosol] + D-Glucose 6-phosphate [cytosol]
   Genes: Tepidimicrobiaceae_MAG_03__testmultiplegenomes.RAST.CDS.445

28. folate transport via proton simport
   Folate [extracellular space] + H+ [extracellular space] <=> H+ [cytosol] + Folate [cytosol]
   Genes: unknown gene

29. TRANS RXNBWI 115637cemaizeexpHIS
   H+ [extracellular space] + L-Histidine [extracellular space] <=> H+ [cytosol] + L-Histidine [cytosol]
   Genes: unknown gene

30. TRANS RXNBWI 115637cemaizeexpTHR
   H+ [extracellular space] + L-Threonine [extracellular space] <=> H+ [cytosol] + L-Threonine [cytosol]
   Genes: unknown gene

31. TRANS RXNBWI 115637cemaizeexpTYR, EC 2.A.3.1.-
   H+ [extracellular space] + L-Tyrosine [extracellular space] <=> H+ [cytosol] + L-Tyrosine [cytosol]
   Genes: unknown gene

32. TRANS RXNBWI 115637cemaizeexpARG
   L-Arginine [extracellular space] + H+ [extracellular space] <=> H+ [cytosol] + L-Arginine [cytosol]
   Genes: unknown gene

33. arginineornithine antiporter periplasm
   L-Arginine [extracellular space] + Ornithine [cytosol] <=> Ornithine [extracellular space] + L-Arginine [cytosol]
   Genes: Tepidimicrobiaceae_MAG_03__testmultiplegenomes.RAST.CDS.354

34. L lysine transport out via proton antiport reversible
   H+ [extracellular space] + L-Lysine [cytosol] <=> H+ [cytosol] + L-Lysine [extracellular space]
   Genes: Tepidimicrobiaceae_MAG_03__testmultiplegenomes.RAST.CDS.713

35. TRANS RXNBWI 115637cemaizeexpPHE, EC 2.A.3.1.-
   H+ [extracellular space] + L-Phenylalanine [extracellular space] <=> H+ [cytosol] + L-Phenylalanine [cytosol]
   Genes: unknown gene

36. TRANS RXNBWI 115637cemaizeexpSER, EC 2.A.42.-.-
   H+ [extracellular space] + L-Serine [extracellular space] <=> H+ [cytosol] + L-Serine [cytosol]
   Genes: unknown gene

37. Pantothenate reversible transport via proton symport
   H+ [extracellular space] + pnto_R [extracellular space] <=> H+ [cytosol] + pnto_R [cytosol]
   Genes: unknown gene

38. Nicotinate transport Plasma membrane
   Nicotinate [extracellular space] <=> Nicotinate [cytosol]
   Genes: unknown gene

39. phosphate transport inout via three Na plus symporter, EC 2.A.58.-.-
   3 Sodium [extracellular space] + Phosphate [extracellular space] => Phosphate [cytosol] + 3 Sodium [cytosol]
   Genes: Tepidimicrobiaceae_MAG_03__testmultiplegenomes.RAST.CDS.456

40. TRANS RXNBWI 115401cemaizeexpOH
   H2O [extracellular space] <=> H2O [cytosol]
   Genes: unknown gene

41. CO2 transporter via diffusion
   CO2 [extracellular space] <=> CO2 [cytosol]
   Genes: unknown gene

42. TRANS RXNAVI 26568ce
   O2 [extracellular space] => O2 [cytosol]
   Genes: unknown gene

43. TRANS RXNBWI 115637cemaizeexpL ALPHA ALANINE
   L-Alanine [extracellular space] + H+ [extracellular space] <=> H+ [cytosol] + L-Alanine [cytosol]
   Genes: unknown gene

44. arsenobetaine transport in via proton symport
   ARSENOBETAINE C5H11AsO2 [extracellular space] + H+ [extracellular space] <=> H+ [cytosol] + ARSENOBETAINE C5H11AsO2 [cytosol]
   Genes: Tepidimicrobiaceae_MAG_03__testmultiplegenomes.RAST.CDS.1821

45. TRANS RXNBWI 115637cemaizeexpASN
   L-Asparagine [extracellular space] + H+ [extracellular space] <=> H+ [cytosol] + L-Asparagine [cytosol]
   Genes: unknown gene

46. calcium transport inout via proton antiporter, EC 2.A.19.-.-
   H+ [cytosol] + Calcium [extracellular space] => H+ [extracellular space] + Calcium [cytosol]
   Genes: unknown gene

47. Cadmium translocating P type ATPase, EC 3.6.3.3, 3.6.3.46, 3.A.3.-.-
   ATP [cytosol] + H2O [cytosol] + Cadmium [cytosol] => H+ [cytosol] + ADP [cytosol] + Phosphate [cytosol] + Cadmium [extracellular space]
   Genes: Tepidimicrobiaceae_MAG_03__testmultiplegenomes.RAST.CDS.1110

48. chromate transport out via proton antiport, EC 2.A.51.-.-
   H+ [extracellular space] + Chromate [cytosol] <=> H+ [cytosol] + Chromate [extracellular space]
   Genes: Tepidimicrobiaceae_MAG_03__testmultiplegenomes.RAST.CDS.124 or Tepidimicrobiaceae_MAG_03__testmultiplegenomes.RAST.CDS.125

49. oligopeptide transporting ATPase, EC 3.6.3.23, 3.A.1.5.-
   ATP [cytosol] + H2O [cytosol] + alaasp [extracellular space] => H+ [cytosol] + ADP [cytosol] + Phosphate [cytosol] + alaasp [cytosol]
   Genes: Tepidimicrobiaceae_MAG_03__testmultiplegenomes.RAST.CDS.2012 or Tepidimicrobiaceae_MAG_03__testmultiplegenomes.RAST.CDS.114

50. Dipeptide transport via ABC system gly glu
   ATP [cytosol] + H2O [cytosol] + L glycinylglutamate [extracellular space] => H+ [cytosol] + ADP [cytosol] + Phosphate [cytosol] + L glycinylglutamate [cytosol]
   Genes: Tepidimicrobiaceae_MAG_03__testmultiplegenomes.RAST.CDS.2012 or Tepidimicrobiaceae_MAG_03__testmultiplegenomes.RAST.CDS.114

51. oligopeptide transporting ATPase, EC 3.6.3.23, 3.A.1.5.-
   ATP [cytosol] + H2O [cytosol] + L Glycinylmethionine [extracellular space] => H+ [cytosol] + ADP [cytosol] + Phosphate [cytosol] + L Glycinylmethionine [cytosol]
   Genes: Tepidimicrobiaceae_MAG_03__testmultiplegenomes.RAST.CDS.2012 or Tepidimicrobiaceae_MAG_03__testmultiplegenomes.RAST.CDS.114

52. Dipeptide transport via ABC system met ala
   ATP [cytosol] + H2O [cytosol] + metala [extracellular space] => H+ [cytosol] + ADP [cytosol] + Phosphate [cytosol] + metala [cytosol]
   Genes: Tepidimicrobiaceae_MAG_03__testmultiplegenomes.RAST.CDS.2012 or Tepidimicrobiaceae_MAG_03__testmultiplegenomes.RAST.CDS.114

53. oligopeptide transporting ATPase, EC 3.6.3.23
   ATP [cytosol] + H2O [cytosol] + glyasp [extracellular space] => H+ [cytosol] + ADP [cytosol] + Phosphate [cytosol] + glyasp [cytosol]
   Genes: Tepidimicrobiaceae_MAG_03__testmultiplegenomes.RAST.CDS.2012 or Tepidimicrobiaceae_MAG_03__testmultiplegenomes.RAST.CDS.114

54. Dipeptide transport via ABC system gly pro L
   ATP [cytosol] + H2O [cytosol] + Glycylproline [extracellular space] => H+ [cytosol] + ADP [cytosol] + Phosphate [cytosol] + Glycylproline [cytosol]
   Genes: Tepidimicrobiaceae_MAG_03__testmultiplegenomes.RAST.CDS.2012 or Tepidimicrobiaceae_MAG_03__testmultiplegenomes.RAST.CDS.114

55. oligopeptide transporting ATPase, EC 3.6.3.23, 3.A.1.5.-
   ATP [cytosol] + H2O [cytosol] + Cys Gly [extracellular space] => H+ [cytosol] + ADP [cytosol] + Phosphate [cytosol] + Cys Gly [cytosol]
   Genes: Tepidimicrobiaceae_MAG_03__testmultiplegenomes.RAST.CDS.2012 or Tepidimicrobiaceae_MAG_03__testmultiplegenomes.RAST.CDS.114

56. oligopeptide transporting ATPase, EC 3.6.3.23, 3.A.1.5.-
   ATP [cytosol] + H2O [cytosol] + alagln [extracellular space] => H+ [cytosol] + ADP [cytosol] + Phosphate [cytosol] + alagln [cytosol]
   Genes: Tepidimicrobiaceae_MAG_03__testmultiplegenomes.RAST.CDS.2012 or Tepidimicrobiaceae_MAG_03__testmultiplegenomes.RAST.CDS.114

57. Dipeptide transport via ABC system ala glu
   ATP [cytosol] + H2O [cytosol] + alaglu [extracellular space] => H+ [cytosol] + ADP [cytosol] + Phosphate [cytosol] + alaglu [cytosol]
   Genes: Tepidimicrobiaceae_MAG_03__testmultiplegenomes.RAST.CDS.2012 or Tepidimicrobiaceae_MAG_03__testmultiplegenomes.RAST.CDS.114

58. oligopeptide transporting ATPase, EC 3.6.3.23, 3.A.1.5.-
   ATP [cytosol] + H2O [cytosol] + L-alanylglycine [extracellular space] => H+ [cytosol] + ADP [cytosol] + Phosphate [cytosol] + L-alanylglycine [cytosol]
   Genes: Tepidimicrobiaceae_MAG_03__testmultiplegenomes.RAST.CDS.2012 or Tepidimicrobiaceae_MAG_03__testmultiplegenomes.RAST.CDS.114

59. oligopeptide transporting ATPase, EC 3.6.3.23, 3.A.1.5.-
   ATP [cytosol] + H2O [cytosol] + L alaninylhistidine [extracellular space] => H+ [cytosol] + ADP [cytosol] + Phosphate [cytosol] + L alaninylhistidine [cytosol]
   Genes: Tepidimicrobiaceae_MAG_03__testmultiplegenomes.RAST.CDS.2012 or Tepidimicrobiaceae_MAG_03__testmultiplegenomes.RAST.CDS.114

60. oligopeptide transporting ATPase, EC 3.6.3.23, 3.A.1.5.-
   ATP [cytosol] + H2O [cytosol] + L alaninylleucine [extracellular space] => H+ [cytosol] + ADP [cytosol] + Phosphate [cytosol] + L alaninylleucine [cytosol]
   Genes: Tepidimicrobiaceae_MAG_03__testmultiplegenomes.RAST.CDS.2012 or Tepidimicrobiaceae_MAG_03__testmultiplegenomes.RAST.CDS.114

61. Dipeptide transport via ABC system ala thr
   ATP [cytosol] + H2O [cytosol] + L alaninylthreonine [extracellular space] => H+ [cytosol] + ADP [cytosol] + Phosphate [cytosol] + L alaninylthreonine [cytosol]
   Genes: Tepidimicrobiaceae_MAG_03__testmultiplegenomes.RAST.CDS.2012 or Tepidimicrobiaceae_MAG_03__testmultiplegenomes.RAST.CDS.114

62. Dipeptide transport via ABC system gly asn
   ATP [cytosol] + H2O [cytosol] + glyasn [extracellular space] => H+ [cytosol] + ADP [cytosol] + Phosphate [cytosol] + glyasn [cytosol]
   Genes: Tepidimicrobiaceae_MAG_03__testmultiplegenomes.RAST.CDS.2012 or Tepidimicrobiaceae_MAG_03__testmultiplegenomes.RAST.CDS.114

63. oligopeptide transporting ATPase, EC 3.6.3.23, 3.A.1.5.-
   ATP [cytosol] + H2O [cytosol] + L glycinylglutamine [extracellular space] => H+ [cytosol] + ADP [cytosol] + Phosphate [cytosol] + L glycinylglutamine [cytosol]
   Genes: Tepidimicrobiaceae_MAG_03__testmultiplegenomes.RAST.CDS.2012 or Tepidimicrobiaceae_MAG_03__testmultiplegenomes.RAST.CDS.114

64. Transport of dicarboxylates extracellular, EC 2.A.56.-.-
   Fumarate [extracellular space] + H+ [extracellular space] <=> H+ [cytosol] + Fumarate [cytosol]
   Genes: Tepidimicrobiaceae_MAG_03__testmultiplegenomes.RAST.CDS.1319

65. Glycine betaine transport via proton symport reversible, EC 2.A.1.6.-
   Glycine betaine [extracellular space] + H+ [extracellular space] <=> H+ [cytosol] + Glycine betaine [cytosol]
   Genes: Tepidimicrobiaceae_MAG_03__testmultiplegenomes.RAST.CDS.1821

66. L lactate reversible transport via proton symport
   H+ [cytosol] + L-Lactate [cytosol] => H+ [extracellular space] + L-Lactate [extracellular space]
   Genes: unknown gene

67. D malate transport in via proton symport
   H+ [extracellular space] + D-Malate [extracellular space] <=> H+ [cytosol] + D-Malate [cytosol]
   Genes: Tepidimicrobiaceae_MAG_03__testmultiplegenomes.RAST.CDS.1319

68. L methionine S oxide transport via ABC system
   ATP [cytosol] + H2O [cytosol] + L-Methionine Sulfoxide [extracellular space] => H+ [cytosol] + ADP [cytosol] + Phosphate [cytosol] + L-Methionine Sulfoxide [cytosol]
   Genes: Tepidimicrobiaceae_MAG_03__testmultiplegenomes.RAST.CDS.708 and Tepidimicrobiaceae_MAG_03__testmultiplegenomes.RAST.CDS.707

69. L methionine R oxide transport via ABC system
   ATP [cytosol] + H2O [cytosol] + L-methionine-R-sulfoxide [extracellular space] => H+ [cytosol] + ADP [cytosol] + Phosphate [cytosol] + L-methionine-R-sulfoxide [cytosol]
   Genes: Tepidimicrobiaceae_MAG_03__testmultiplegenomes.RAST.CDS.708 and Tepidimicrobiaceae_MAG_03__testmultiplegenomes.RAST.CDS.707

70. nitrate transport in via proton symport
   H+ [extracellular space] + Nitrate [extracellular space] => H+ [cytosol] + Nitrate [cytosol]
   Genes: unknown gene

71. Nitrate reductase Menaquinol 8 periplasm
   2 H+ [cytosol] + Nitrate [cytosol] + Menaquinol 8 [cytosol] => H2O [cytosol] + 2 H+ [extracellular space] + Nitrite [cytosol] + Menaquinone 8 [cytosol]
   Genes: Tepidimicrobiaceae_MAG_03__testmultiplegenomes.RAST.CDS.1299

72. Nitrate reductase cytochrome c type 2 protons translocated
   3 H+ [extracellular space] + Nitrate [cytosol] + cytcr [cytosol] => H2O [cytosol] + Nitrite [cytosol] + cytcox [cytosol]
   Genes: Tepidimicrobiaceae_MAG_03__testmultiplegenomes.RAST.CDS.1299

73. TRANS RXNBWI 115637cemaizeexpPRO
   H+ [extracellular space] + L-Proline [extracellular space] <=> H+ [cytosol] + L-Proline [cytosol]
   Genes: unknown gene

74. riboflavin transport in via proton symport
   H+ [extracellular space] + Riboflavin [extracellular space] <=> H+ [cytosol] + Riboflavin [cytosol]
   Genes: Tepidimicrobiaceae_MAG_03__testmultiplegenomes.RAST.CDS.478

75. sulfate transport in via proton symport, EC 2.A.53.-.-
   H+ [extracellular space] + Sulfate [extracellular space] => H+ [cytosol] + Sulfate [cytosol]
   Genes: unknown gene

76. Transport of succinate extracellular, EC 2.A.56.-.-
   H+ [extracellular space] + Succinate [extracellular space] <=> H+ [cytosol] + Succinate [cytosol]
   Genes: Tepidimicrobiaceae_MAG_03__testmultiplegenomes.RAST.CDS.1319

77. TRANS RXNBWI 115637cemaizeexpTRP, EC 2.A.3.1.-
   H+ [extracellular space] + L-Tryptophan [extracellular space] <=> H+ [cytosol] + L-Tryptophan [cytosol]
   Genes: unknown gene

78. 1 2 diacylglycerol transport via flipping periplasm to cytoplasm n C18 0
   1,2-Diacyl-sn-glycerol (dioctadecanoyl, n-C18:0) [extracellular space] => 1,2-Diacyl-sn-glycerol (dioctadecanoyl, n-C18:0) [cytosol]
   Genes: unknown gene

79. Adenosylcobalamin transport via ABC system periplasm, EC 3.6.3.33
   ATP [cytosol] + H2O [cytosol] + Adenosylcobalamin [extracellular space] => H+ [cytosol] + ADP [cytosol] + Phosphate [cytosol] + Adenosylcobalamin [cytosol]
   Genes: Tepidimicrobiaceae_MAG_03__testmultiplegenomes.RAST.CDS.534 or Tepidimicrobiaceae_MAG_03__testmultiplegenomes.RAST.CDS.535

80. D alanyl D alanine DalaDala transport via ABC system periplasm, EC 3.6.3.23
   ATP [cytosol] + H2O [cytosol] + D-Alanyl-D-alanine [extracellular space] => H+ [cytosol] + ADP [cytosol] + Phosphate [cytosol] + D-Alanyl-D-alanine [cytosol]
   Genes: Tepidimicrobiaceae_MAG_03__testmultiplegenomes.RAST.CDS.114

81. ABC 5 RXNcp, EC 3.6.3.33
   ATP [cytosol] + H2O [cytosol] + Cob(I)alamin [extracellular space] => H+ [cytosol] + ADP [cytosol] + Phosphate [cytosol] + Cob(I)alamin [cytosol]
   Genes: Tepidimicrobiaceae_MAG_03__testmultiplegenomes.RAST.CDS.535 or Tepidimicrobiaceae_MAG_03__testmultiplegenomes.RAST.CDS.534

82. Chlorideproton antiport
   H+ [cytosol] + 2 Chloride [extracellular space] => H+ [extracellular space] + 2 Chloride [cytosol]
   Genes: unknown gene

83. cobalt Co plus 2 transport via diffusion extracellular to periplasm
   Co2+ [extracellular space] => Co2+ [cytosol]
   Genes: unknown gene

84. M diaminopimelic acid ABC transport periplasm, EC 7.4.2.-
   ATP [cytosol] + H2O [cytosol] + 26dap_M [extracellular space] => H+ [cytosol] + ADP [cytosol] + Phosphate [cytosol] + 26dap_M [cytosol]
   Genes: unknown gene

85. Fatty acid dodecanoate transport via facilitated irreversible diffusion extracellular to periplasm
   Dodecanoate (n-C12:0) [extracellular space] => Dodecanoate (n-C12:0) [cytosol]
   Genes: unknown gene

86. iron II transport via diffusion extracellular to periplasm
   Fe2+ [cytosol] <=> Fe2+ [extracellular space]
   Genes: Tepidimicrobiaceae_MAG_03__testmultiplegenomes.RAST.CDS.1108

87. GTP transport via diffusion extracellular to periplasm
   GTP [extracellular space] => GTP [cytosol]
   Genes: unknown gene

88. hydrogen transport via diffusion extracellular to periplasm
   Hydrogen [cytosol] <=> Hydrogen [extracellular space]
   Genes: unknown gene

89. Mercury Hg plus 2 ABC transporter periplasm
   ATP [cytosol] + H2O [cytosol] + Mercury charged 2 [cytosol] => H+ [cytosol] + ADP [cytosol] + Phosphate [cytosol] + Mercury charged 2 [extracellular space]
   Genes: Tepidimicrobiaceae_MAG_03__testmultiplegenomes.RAST.CDS.1110

90. Mg2 plus importing ATPase, EC 3.6.3.2, 7.2.2.m
   ATP [cytosol] + H2O [cytosol] + Magnesium [extracellular space] => H+ [cytosol] + ADP [cytosol] + Phosphate [cytosol] + Magnesium [cytosol]
   Genes: unknown gene

91. Thiamine transporter
   H+ [extracellular space] + Thiamin [extracellular space] <=> H+ [cytosol] + Thiamin [cytosol]
   Genes: unknown gene

92. TRANS RXNBWI 115637cemaizeexpGLN
   L-Glutamine [extracellular space] + H+ [extracellular space] <=> H+ [cytosol] + L-Glutamine [cytosol]
   Genes: unknown gene

93. TRANS RXNBWI 115637cemaizeexpCYS
   L-Cysteine [extracellular space] + H+ [extracellular space] <=> H+ [cytosol] + L-Cysteine [cytosol]
   Genes: unknown gene

94. S adenosylmethionine permease SAM3
   S-Adenosyl-L-methionine [extracellular space] + H+ [extracellular space] <=> H+ [cytosol] + S-Adenosyl-L-methionine [cytosol]
   Genes: unknown gene

95. Tetradecanoate transport via proton symport
   H+ [extracellular space] + Tetradecanoate (n-C14:0) [extracellular space] => H+ [cytosol] + Tetradecanoate (n-C14:0) [cytosol]
   Genes: unknown gene

96. Lead Pb plus 2 ABC transporter
   ATP [cytosol] + H2O [cytosol] + Pb [cytosol] => H+ [cytosol] + ADP [cytosol] + Phosphate [cytosol] + Pb [extracellular space]
   Genes: Tepidimicrobiaceae_MAG_03__testmultiplegenomes.RAST.CDS.1110

97. Methane Transport
   Methane [extracellular space] <=> Methane [cytosol]
   Genes: unknown gene

98. Methanol diffusion
   Methanol [extracellular space] <=> Methanol [cytosol]
   Genes: unknown gene

99. L arabinose transport via ABC system
   ATP [cytosol] + H2O [cytosol] + D Arabinose [extracellular space] => H+ [cytosol] + ADP [cytosol] + Phosphate [cytosol] + D Arabinose [cytosol]
   Genes: unknown gene

100. Pyridoxal transport
   Pyridoxal [extracellular space] <=> Pyridoxal [cytosol]
   Genes: unknown gene

101. Gly Cys ABC transporters, EC 3.A.1.5.-
   ATP [cytosol] + H2O [cytosol] + glycys [extracellular space] => H+ [cytosol] + ADP [cytosol] + Phosphate [cytosol] + glycys [cytosol]
   Genes: (Tepidimicrobiaceae_MAG_03__testmultiplegenomes.RAST.CDS.87 or Tepidimicrobiaceae_MAG_03__testmultiplegenomes.RAST.CDS.591 or Tepidimicrobiaceae_MAG_03__testmultiplegenomes.RAST.CDS.438 or Tepidimicrobiaceae_MAG_03__testmultiplegenomes.RAST.CDS.779) or Tepidimicrobiaceae_MAG_03__testmultiplegenomes.RAST.CDS.2012 or Tepidimicrobiaceae_MAG_03__testmultiplegenomes.RAST.CDS.114 or (Tepidimicrobiaceae_MAG_03__testmultiplegenomes.RAST.CDS.780 or Tepidimicrobiaceae_MAG_03__testmultiplegenomes.RAST.CDS.439 or Tepidimicrobiaceae_MAG_03__testmultiplegenomes.RAST.CDS.88)

102. Gly Leu ABC transporters, EC 3.A.1.5.-
   ATP [cytosol] + H2O [cytosol] + Glycylleucine [extracellular space] => H+ [cytosol] + ADP [cytosol] + Phosphate [cytosol] + Glycylleucine [cytosol]
   Genes: Tepidimicrobiaceae_MAG_03__testmultiplegenomes.RAST.CDS.2012 or Tepidimicrobiaceae_MAG_03__testmultiplegenomes.RAST.CDS.114

103. Gly Phe ABC transporters, EC 3.A.1.5.-
   ATP [cytosol] + H2O [cytosol] + Glycylphenylalanine [extracellular space] => H+ [cytosol] + ADP [cytosol] + Phosphate [cytosol] + Glycylphenylalanine [cytosol]
   Genes: Tepidimicrobiaceae_MAG_03__testmultiplegenomes.RAST.CDS.2012 or Tepidimicrobiaceae_MAG_03__testmultiplegenomes.RAST.CDS.114

104. Gly Try ABC transporters, EC 3.A.1.5.-
   ATP [cytosol] + H2O [cytosol] + glytyr [extracellular space] => H+ [cytosol] + ADP [cytosol] + Phosphate [cytosol] + glytyr [cytosol]
   Genes: Tepidimicrobiaceae_MAG_03__testmultiplegenomes.RAST.CDS.2012 or Tepidimicrobiaceae_MAG_03__testmultiplegenomes.RAST.CDS.114

105. NADP transporter
   Nicotinamide adenine dinucleotide phosphate [extracellular space] => Nicotinamide adenine dinucleotide phosphate [cytosol]
   Genes: unknown gene

106. Dephospho CoA transporter
   Dephospho-CoA [extracellular space] + 2 H+ [extracellular space] => 2 H+ [cytosol] + Dephospho-CoA [cytosol]
   Genes: unknown gene

107. spermidine transport via ABC system, EC 3.6.3.31
   ATP [cytosol] + H2O [cytosol] + Spermidine [extracellular space] => H+ [cytosol] + ADP [cytosol] + Phosphate [cytosol] + Spermidine [cytosol]
   Genes: Tepidimicrobiaceae_MAG_03__testmultiplegenomes.RAST.CDS.1193 or Tepidimicrobiaceae_MAG_03__testmultiplegenomes.RAST.CDS.1194 or (Tepidimicrobiaceae_MAG_03__testmultiplegenomes.RAST.CDS.757 or Tepidimicrobiaceae_MAG_03__testmultiplegenomes.RAST.CDS.1191) or Tepidimicrobiaceae_MAG_03__testmultiplegenomes.RAST.CDS.1192

108. spermidine transport in via proton antiport
   H+ [extracellular space] + Spermidine [cytosol] <=> H+ [cytosol] + Spermidine [extracellular space]
   Genes: unknown gene

109. TRANS RXN 187ce, EC 1.A.1.-.-
   Potassium [cytosol] => Potassium [extracellular space]
   Genes: Tepidimicrobiaceae_MAG_03__testmultiplegenomes.RAST.CDS.1810

110. TRANS RXN 3ce, EC 2.A.37.-.-
   H+ [extracellular space] + Potassium [extracellular space] <=> H+ [cytosol] + Potassium [cytosol]
   Genes: Tepidimicrobiaceae_MAG_03__testmultiplegenomes.RAST.CDS.1129 or Tepidimicrobiaceae_MAG_03__testmultiplegenomes.RAST.CDS.1128

111. TRANS RXNBWI 115637cemaizeexpGLT
   H+ [cytosol] + L-Glutamate [cytosol] => L-Glutamate [extracellular space] + H+ [extracellular space]
   Genes: Tepidimicrobiaceae_MAG_03__testmultiplegenomes.RAST.CDS.509

112. Na plus glutamate symport
   L-Glutamate [extracellular space] + Sodium [extracellular space] <=> L-Glutamate [cytosol] + Sodium [cytosol]
   Genes: Tepidimicrobiaceae_MAG_03__testmultiplegenomes.RAST.CDS.531 or Tepidimicrobiaceae_MAG_03__testmultiplegenomes.RAST.CDS.509

113. Copper transporting ATPase, EC 3.6.3.-, 3.6.3.4, 3.A.3.-.-
   ATP [cytosol] + H2O [cytosol] + Copper [cytosol] => H+ [cytosol] + ADP [cytosol] + Phosphate [cytosol] + Copper [extracellular space]
   Genes: Tepidimicrobiaceae_MAG_03__testmultiplegenomes.RAST.CDS.1202 or Tepidimicrobiaceae_MAG_03__testmultiplegenomes.RAST.CDS.1110

114. Copper transport via ABC system
   ATP [cytosol] + H2O [cytosol] + Copper [extracellular space] => H+ [cytosol] + ADP [cytosol] + Phosphate [cytosol] + Copper [cytosol]
   Genes: Tepidimicrobiaceae_MAG_03__testmultiplegenomes.RAST.CDS.1202 or Tepidimicrobiaceae_MAG_03__testmultiplegenomes.RAST.CDS.1110

115. TRANS RXNBWI 115637cemaizeexpGLY, EC 2.A.3.1.-
   H+ [cytosol] + Glycine [cytosol] => Glycine [extracellular space] + H+ [extracellular space]
   Genes: unknown gene

116. glycine transport in via sodium symport periplasm
   Glycine [extracellular space] + Sodium [extracellular space] <=> Glycine [cytosol] + Sodium [cytosol]
   Genes: Tepidimicrobiaceae_MAG_03__testmultiplegenomes.RAST.CDS.300

Genes: Tepidimicrobiaceae_MAG_03__testmultiplegenomes.RAST.CDS.1435, Tepidimicrobiaceae_MAG_03__testmultiplegenomes.RAST.CDS.1436, Tepidimicrobiaceae_MAG_03__testmultiplegenomes.RAST.CDS.1438, Tepidimicrobiaceae_MAG_03__testmultiplegenomes.RAST.CDS.1301, Tepidimicrobiaceae_MAG_03__testmultiplegenomes.RAST.CDS.1715, Tepidimicrobiaceae_MAG_03__testmultiplegenomes.RAST.CDS.1095, Tepidimicrobiaceae_MAG_03__testmultiplegenomes.RAST.CDS.1714, Tepidimicrobiaceae_MAG_03__testmultiplegenomes.RAST.CDS.1437, Tepidimicrobiaceae_MAG_03__testmultiplegenomes.RAST.CDS.325, Tepidimicrobiaceae_MAG_03__testmultiplegenomes.RAST.CDS.323, Tepidimicrobiaceae_MAG_03__testmultiplegenomes.RAST.CDS.326, Tepidimicrobiaceae_MAG_03__testmultiplegenomes.RAST.CDS.324, Tepidimicrobiaceae_MAG_03__testmultiplegenomes.RAST.CDS.754, Tepidimicrobiaceae_MAG_03__testmultiplegenomes.RAST.CDS.1671, Tepidimicrobiaceae_MAG_03__testmultiplegenomes.RAST.CDS.1670, Tepidimicrobiaceae_MAG_03__testmultiplegenomes.RAST.CDS.74, Tepidimicrobiaceae_MAG_03__testmultiplegenomes.RAST.CDS.110, Tepidimicrobiaceae_MAG_03__testmultiplegenomes.RAST.CDS.1193, Tepidimicrobiaceae_MAG_03__testmultiplegenomes.RAST.CDS.1194, Tepidimicrobiaceae_MAG_03__testmultiplegenomes.RAST.CDS.757, Tepidimicrobiaceae_MAG_03__testmultiplegenomes.RAST.CDS.1191, Tepidimicrobiaceae_MAG_03__testmultiplegenomes.RAST.CDS.1192, Tepidimicrobiaceae_MAG_03__testmultiplegenomes.RAST.CDS.589, Tepidimicrobiaceae_MAG_03__testmultiplegenomes.RAST.CDS.708, Tepidimicrobiaceae_MAG_03__testmultiplegenomes.RAST.CDS.707, Tepidimicrobiaceae_MAG_03__testmultiplegenomes.RAST.CDS.535, Tepidimicrobiaceae_MAG_03__testmultiplegenomes.RAST.CDS.534, Tepidimicrobiaceae_MAG_03__testmultiplegenomes.RAST.CDS.233, Tepidimicrobiaceae_MAG_03__testmultiplegenomes.RAST.CDS.408, Tepidimicrobiaceae_MAG_03__testmultiplegenomes.RAST.CDS.1810, Tepidimicrobiaceae_MAG_03__testmultiplegenomes.RAST.CDS.689, Tepidimicrobiaceae_MAG_03__testmultiplegenomes.RAST.CDS.61, Tepidimicrobiaceae_MAG_03__testmultiplegenomes.RAST.CDS.837, Tepidimicrobiaceae_MAG_03__testmultiplegenomes.RAST.CDS.1068, Tepidimicrobiaceae_MAG_03__testmultiplegenomes.RAST.CDS.1683, Tepidimicrobiaceae_MAG_03__testmultiplegenomes.RAST.CDS.1249, Tepidimicrobiaceae_MAG_03__testmultiplegenomes.RAST.CDS.348, Tepidimicrobiaceae_MAG_03__testmultiplegenomes.RAST.CDS.509, Tepidimicrobiaceae_MAG_03__testmultiplegenomes.RAST.CDS.706, Tepidimicrobiaceae_MAG_03__testmultiplegenomes.RAST.CDS.1097, Tepidimicrobiaceae_MAG_03__testmultiplegenomes.RAST.CDS.445, Tepidimicrobiaceae_MAG_03__testmultiplegenomes.RAST.CDS.531, Tepidimicrobiaceae_MAG_03__testmultiplegenomes.RAST.CDS.713, Tepidimicrobiaceae_MAG_03__testmultiplegenomes.RAST.CDS.456, Tepidimicrobiaceae_MAG_03__testmultiplegenomes.RAST.CDS.1821, Tepidimicrobiaceae_MAG_03__testmultiplegenomes.RAST.CDS.1110, Tepidimicrobiaceae_MAG_03__testmultiplegenomes.RAST.CDS.124, Tepidimicrobiaceae_MAG_03__testmultiplegenomes.RAST.CDS.125, Tepidimicrobiaceae_MAG_03__testmultiplegenomes.RAST.CDS.1202, Tepidimicrobiaceae_MAG_03__testmultiplegenomes.RAST.CDS.2012, Tepidimicrobiaceae_MAG_03__testmultiplegenomes.RAST.CDS.114, Tepidimicrobiaceae_MAG_03__testmultiplegenomes.RAST.CDS.1319, Tepidimicrobiaceae_MAG_03__testmultiplegenomes.RAST.CDS.1129, Tepidimicrobiaceae_MAG_03__testmultiplegenomes.RAST.CDS.1128, Tepidimicrobiaceae_MAG_03__testmultiplegenomes.RAST.CDS.478, Tepidimicrobiaceae_MAG_03__testmultiplegenomes.RAST.CDS.354, Tepidimicrobiaceae_MAG_03__testmultiplegenomes.RAST.CDS.1108, Tepidimicrobiaceae_MAG_03__testmultiplegenomes.RAST.CDS.300, Tepidimicrobiaceae_MAG_03__testmultiplegenomes.RAST.CDS.1299, Tepidimicrobiaceae_MAG_03__testmultiplegenomes.RAST.CDS.87, Tepidimicrobiaceae_MAG_03__testmultiplegenomes.RAST.CDS.591, Tepidimicrobiaceae_MAG_03__testmultiplegenomes.RAST.CDS.438, Tepidimicrobiaceae_MAG_03__testmultiplegenomes.RAST.CDS.779, Tepidimicrobiaceae_MAG_03__testmultiplegenomes.RAST.CDS.780, Tepidimicrobiaceae_MAG_03__testmultiplegenomes.RAST.CDS.439, Tepidimicrobiaceae_MAG_03__testmultiplegenomes.RAST.CDS.88

Subsystem: Transport